Pentose phosphate pathway in an organism or community that the file does not name
Subsystem of SRR9206313.asm1 (Gibbons-Lab/2021_microbiome_course_data), a genome-scale metabolic model of an organism or community that the file does not name. It holds 15 reactions and 18 genes.
The model file names no subsystems; reactions are grouped by the subsystem or pathway that their identifiers have in BiGG, VMH, KEGG or MetaCyc, so a group may be only a fragment of its pathway.

reaction | equation | compartment | EC | gene rule | PMID
Glucose 6-phosphate dehydrogenase | D-Glucose 6-phosphate + Nicotinamide adenine dinucleotide phosphate <-> 6-phospho-D-glucono-1,5-lactone + H+ + Nicotinamide adenine dinucleotide phosphate - reduced | cytosol | 1.1.1.363, 1.1.1.49 | k141_72_52 | -
6-phosphogluconolactonase | 6-phospho-D-glucono-1,5-lactone + H2O -> 6-Phospho-D-gluconate + H+ | cytosol | 3.1.1.31 | k141_138_76 or k141_72_52 or k141_72_53 or k141_83_54 or k141_94_112 | -
6-phosphogluconate dehydratase | 6-Phospho-D-gluconate -> 2-Dehydro-3-deoxy-D-gluconate 6-phosphate + H2O | cytosol | 4.2.1.12 | k141_135_50 | -
2-dehydro-3-deoxy-phosphogluconate aldolase | 2-Dehydro-3-deoxy-D-gluconate 6-phosphate -> Glyceraldehyde 3-phosphate + Pyruvate | cytosol | 4.1.2.14, 4.1.2.55 | k141_23_4 | -
Transaldolase | Glyceraldehyde 3-phosphate + Sedoheptulose 7-phosphate <-> D-Erythrose 4-phosphate + D-Fructose 6-phosphate | cytosol | 2.2.1.2 | k141_109_3 | -
Sedoheptulose 1,7-bisphosphate D-glyceraldehyde-3-phosphate-lyase | Sedoheptulose 1,7-bisphosphate <-> Dihydroxyacetone phosphate + D-Erythrose 4-phosphate | cytosol | 4.1.2.13 | k141_108_32 | -
Transketolase | D-Erythrose 4-phosphate + D-Xylulose 5-phosphate <-> D-Fructose 6-phosphate + Glyceraldehyde 3-phosphate | cytosol | 2.2.1.1 | k141_32_64 | -
Transketolase | Alpha-D-Ribose 5-phosphate + D-Xylulose 5-phosphate <-> Glyceraldehyde 3-phosphate + Sedoheptulose 7-phosphate | cytosol | 2.2.1.1 | k141_32_64 | -
Phosphofructokinase (s7p) | ATP + Sedoheptulose 7-phosphate -> ADP + H+ + Sedoheptulose 1,7-bisphosphate | cytosol | 2.7.1.11 | k141_11_59 or k141_135_35 | -
Sedoheptulose-bisphosphatase | H2O + Sedoheptulose 1,7-bisphosphate -> Phosphate + Sedoheptulose 7-phosphate | cytosol | 3.1.3.11, 3.1.3.37 | k141_72_45 | -
Phosphogluconate dehydrogenase | 6-Phospho-D-gluconate + Nicotinamide adenine dinucleotide phosphate -> CO2 + Nicotinamide adenine dinucleotide phosphate - reduced + D-Ribulose 5-phosphate | cytosol | 1.1.1.351, 1.1.1.44 | k141_72_51 | -
Ribulose 5-phosphate 3-epimerase | D-Ribulose 5-phosphate <-> D-Xylulose 5-phosphate | cytosol | 5.1.3.1 | k141_46_111 | -
Ribose-5-phosphate isomerase | Alpha-D-Ribose 5-phosphate <-> D-Ribulose 5-phosphate | cytosol | 5.3.1.6 | k141_32_63 or k141_52_26 | -
Glucose 6 phosphate isomerase | D-Glucose 6-phosphate <-> Beta D glucose 6 phosphate | cytosol | 5.1.3.15, 5.3.1.9 | k141_135_95 | -
Beta-D-Glucose-6-phosphate NADP+ 1-oxoreductase | Beta D glucose 6 phosphate + Nicotinamide adenine dinucleotide phosphate -> 6-phospho-D-glucono-1,5-lactone + H+ + Nicotinamide adenine dinucleotide phosphate - reduced | cytosol | 1.1.1.363, 1.1.1.49 | k141_72_52 | -